Pyrimidine catabolism in Blautia nov ERR2230066
Subsystem of AGORA2 Blautia nov ERR2230066, a genome-scale metabolic model of Blautia nov ERR2230066, version 2.01. It holds 6 reactions and 7 genes.

- Cytidine + H2O + H+ → Ammonium + Uridine in the cytosol. Cytidine Deaminase (EC 3.5.4.5), encoded by ERR2230066.contigs.RAST.CDS.678 or ERR2230066.contigs.RAST.CDS.992.
- phosphate + Uridine ⇌ alpha-D-Ribose 1-phosphate + uracil in the cytosol. Pyrimidine-Nucleoside Phosphorylase (Uracil) (EC 2.4.2.2, 2.4.2.3), encoded by ERR2230066.contigs.RAST.CDS.677 or ERR2230066.contigs.RAST.CDS.1629.
- dCMP + H2O + H+ ⇌ dUMP + Ammonium in the cytosol. DCMP Deaminase (EC 3.5.4.12), encoded by ERR2230066.contigs.RAST.CDS.1704.
- Deoxycytidine + H2O + H+ → Deoxyuridine + Ammonium in the cytosol. Deoxycytidine Deaminase (EC 3.5.4.5), encoded by ERR2230066.contigs.RAST.CDS.678 or ERR2230066.contigs.RAST.CDS.992.
- dUTP + H2O → dUMP + H+ + Diphosphate in the cytosol. DUTP Diphosphatase (EC 3.6.1.-, 3.6.1.23, 3.6.1.9), encoded by ERR2230066.contigs.RAST.CDS.3163.
- H2O + P1,P4-Bis(5-uridyl) tetraphosphate; UppppU ⇌ 2 H+ + UMP + UTP in the cytosol. P1,P4-Bis(5-nucleosyl)-tetraphosphate nucleotidohydrolase (EC 3.6.1.17), encoded by ERR2230066.contigs.RAST.CDS.797.

Genes: ERR2230066.contigs.RAST.CDS.678, ERR2230066.contigs.RAST.CDS.992, ERR2230066.contigs.RAST.CDS.1704, ERR2230066.contigs.RAST.CDS.3163, ERR2230066.contigs.RAST.CDS.677, ERR2230066.contigs.RAST.CDS.1629, ERR2230066.contigs.RAST.CDS.797